Polaromonas sp. JS666 SEED model (ModelSEED/ProjectNotebooks): LOS core oligosaccharide biosynthesis
Organism: Polaromonas sp. JS666
4 reactions and 3 genes.

1. D-glycero-D-manno-hepose 1-phosphate adenyltransferase (rxn03916), EC 2.7.-.-
   ATP + D-Glycero-D-manno-heptose1-phosphate ⇌ PPi + ADP-D-glycero-D-manno-heptose  (cytosol)
   Genes: peg.2821

2. ADP-D-glycero-D-manno-heptose 6-epimerase (rxn03511), EC 5.1.3.20
   ADP-D-glycero-D-manno-heptose ⇌ ADP-L-glycero-D-manno-heptose  (cytosol)
   Genes: peg.2822

3. sedoheptulose 7-phosphate isomerase (rxn03917), EC 5.-.-.-
   Sedoheptulose7-phosphate ⇌ D-Glycero-D-manno-heptose7-phosphate  (cytosol)
   Genes: peg.4395

4. D-glycero-D-manno-heptose 7-phosphate kinase (rxn03918), EC 2.7.-.-
   ATP + D-Glycero-D-manno-heptose7-phosphate ⇌ ADP + D-Glycero-D-manno-heptose1-7-bisphosphate  (cytosol)
   Genes: peg.2821

Genes: peg.2821, peg.2822, peg.4395